One subsystem of Pseudomonas_aeruginosa_BLD16_1_SEED_model (liaochen1988/Source_code_for_Pseudomonas_Metabolomics_Paper), a genome-scale metabolic model of Pseudomonas aeruginosa: 23 reactions and 16 genes.
The model file names no subsystems; reactions are grouped by the subsystem or pathway that their identifiers have in BiGG, VMH, KEGG or MetaCyc, so a group may be only a fragment of its pathway.

1. Dodecanoyl acyl carrier protein malonyl CoA C acyltransferasedecarboxylating oxoacyl and enoyl reducing, EC 1.3.1.9, 2.3.1.86
   NADH + 2 H+ + (2E)-Dodecenoyl-[acp] => NAD + Dodecanoyl-ACP  (cytosol_0)
   Genes: fig|287.6642.peg.3822

2. dodecanoyl acyl carrier protein malonyl acyl carrier protein C acyltransferase decarboxylating, EC 2.3.1.179, 2.3.1.180, 2.3.1.41
   Dodecanoyl-ACP + Malonyl-acyl-carrierprotein- => CO2 + 3-oxotetradecanoyl-acp + ACP  (cytosol_0)
   Genes: ((fig|287.6642.peg.2185 or fig|287.6642.peg.4370) and fig|287.6642.peg.1758) or fig|287.6642.peg.4125

3. Acyl carrier protein acetyltransferase
   CoA + H+ + hexadecanoyl-acp <=> Palmitoyl-CoA + ACP  (cytosol_0)
   Genes: fig|287.6642.peg.235 or fig|287.6642.peg.2181

4. Malonyl CoA acyl carrier protein S malonyltransferase, EC 2.3.1.39, 2.3.1.85, 2.3.1.86
   H+ + Malonyl-CoA + ACP <=> CoA + Malonyl-acyl-carrierprotein-  (cytosol_0)
   Genes: fig|287.6642.peg.2181 or fig|287.6642.peg.235

5. butyryl acyl carrier protein malonyl acyl carrier protein C acyltransferase decarboxylating, EC 2.3.1.179, 2.3.1.180, 2.3.1.41
   Butyryl-ACP + Malonyl-acyl-carrierprotein- => CO2 + 3-Oxohexanoyl-[acp] + ACP  (cytosol_0)
   Genes: ((fig|287.6642.peg.2185 or fig|287.6642.peg.4370) and fig|287.6642.peg.1758) or fig|287.6642.peg.4125

6. fatty-acyl-ACP hydrolase, EC 3.1.2.-, 3.1.2.14
   H2O + Octanoyl-ACP <=> H+ + octanoate + ACP  (cytosol_0)
   Genes: fig|287.6642.peg.1453

7. acetyl-CoA:[acyl-carrier-protein] S-acetyltransferase, EC 2.3.1.179, 2.3.1.180, 2.3.1.38
   Acetyl-CoA + ACP <=> CoA + Acetyl-ACP  (cytosol_0)
   Genes: fig|287.6642.peg.1758 and (fig|287.6642.peg.4370 or fig|287.6642.peg.2185)

8. Acyl acyl carrier protein malonyl acyl carrier protein C acyltransferase decarboxylating, EC 2.3.1.179, 2.3.1.180, 2.3.1.41
   Malonyl-acyl-carrierprotein- + Acetyl-ACP => CO2 + Acetoacetyl-ACP + ACP  (cytosol_0)
   Genes: ((fig|287.6642.peg.4370 or fig|287.6642.peg.2185) and fig|287.6642.peg.1758) or fig|287.6642.peg.4125

9. fatty-acyl-ACP hydrolase, EC 3.1.2.-, 3.1.2.14
   H2O + Decanoyl-ACP <=> H+ + Decanoate + ACP  (cytosol_0)
   Genes: fig|287.6642.peg.1453

10. hexanoyl acyl carrier protein malonyl acyl carrier protein C acyltransferase decarboxylating, EC 2.3.1.179, 2.3.1.180, 2.3.1.41
   H+ + Hexanoyl-ACP + Malonyl-acyl-carrierprotein- => CO2 + 3-oxooctanoyl-acp + ACP  (cytosol_0)
   Genes: (fig|287.6642.peg.1758 and (fig|287.6642.peg.4370 or fig|287.6642.peg.2185)) or fig|287.6642.peg.4125

11. Decanoyl acyl carrier protein malonyl acyl carrier protein C acyltransferase decarboxylating, EC 2.3.1.179, 2.3.1.180, 2.3.1.41
   Decanoyl-ACP + Malonyl-acyl-carrierprotein- => CO2 + 3-oxododecanoyl-acp + ACP  (cytosol_0)
   Genes: ((fig|287.6642.peg.2185 or fig|287.6642.peg.4370) and fig|287.6642.peg.1758) or fig|287.6642.peg.4125

12. Tetradecanoyl acyl carrier protein malonyl acyl carrier protein C acyltransferase decarboxylating, EC 2.3.1.179, 2.3.1.180, 2.3.1.41
   Myristoyl-ACP + Malonyl-acyl-carrierprotein- => CO2 + 3-oxohexadecanoyl-acp + ACP  (cytosol_0)
   Genes: (fig|287.6642.peg.1758 and (fig|287.6642.peg.4370 or fig|287.6642.peg.2185)) or fig|287.6642.peg.4125

13. Octanoyl acyl carrier protein malonyl acyl carrier protein C acyltransferase decarboxylating, EC 2.3.1.179, 2.3.1.180, 2.3.1.41
   Octanoyl-ACP + Malonyl-acyl-carrierprotein- => CO2 + 3-oxodecanoyl-acp + ACP  (cytosol_0)
   Genes: (fig|287.6642.peg.1758 and (fig|287.6642.peg.4370 or fig|287.6642.peg.2185)) or fig|287.6642.peg.4125

14. Decanoyl acyl carrier protein malonyl CoA C acyltransferasedecarboxylating oxoacyl and enoyl reducing, EC 1.3.1.9, 2.3.1.86
   NADH + 2 H+ + (2E)-Decenoyl-[acp] => NAD + Decanoyl-ACP  (cytosol_0)
   Genes: fig|287.6642.peg.3822

15. Butyryl acyl carrier protein malonyl CoA C acyltransferasedecarboxylating oxoacyl and enoyl reducing, EC 1.3.1.9, 2.3.1.86
   NADH + 2 H+ + But-2-enoyl-[acyl-carrier protein] => NAD + Butyryl-ACP  (cytosol_0)
   Genes: fig|287.6642.peg.3822

16. rxn07579, EC 1.3.1.-, 1.3.1.9
   NADH + H+ + (2E)-Octadecenoyl-[acp] <=> NAD + Stearoyl-[acyl-carrier protein]  (cytosol_0)
   Genes: fig|287.6642.peg.3822

17. Octanoyl acyl carrier protein malonyl CoA C acyltransferasedecarboxylating oxoacyl and enoyl reducing, EC 1.3.1.9, 2.3.1.86
   NADH + H+ + (2E)-Octenoyl-[acp] => NAD + Octanoyl-ACP  (cytosol_0)
   Genes: fig|287.6642.peg.3822

18. Palmitate:CoA ligase (AMP-forming), EC 6.2.1.3
   ATP + CoA + Palmitate => PPi + AMP + H+ + Palmitoyl-CoA  (cytosol_0)
   Genes: (fig|287.6642.peg.4117 or fig|287.6642.peg.1796 or fig|287.6642.peg.1186 or fig|287.6642.peg.1797) or fig|287.6642.peg.2972

19. Acetyl-CoA:carbon-dioxide ligase (ADP-forming), EC 6.4.1.2
   ATP + Acetyl-CoA + H2CO3 <=> ADP + Phosphate + H+ + Malonyl-CoA  (cytosol_0)
   Genes: (fig|287.6642.peg.3433 or fig|287.6642.peg.563) or fig|287.6642.peg.562

20. Hexadecanoyl acyl carrier protein malonyl CoA C acyltransferasedecarboxylating oxoacyl and enoyl reducing, EC 1.3.1.9, 2.3.1.86
   NADH + H+ + (2E)-Hexadecenoyl-[acp] => NAD + hexadecanoyl-acp  (cytosol_0)
   Genes: fig|287.6642.peg.3822

21. Tetradecanoyl acyl carrier protein malonyl CoA C acyltransferasedecarboxylating oxoacyl and enoyl reducing, EC 1.3.1.9, 2.3.1.86
   NAD + Myristoyl-ACP <=> NADH + 2 H+ + (2E)-Tetradecenoyl-[acp]  (cytosol_0)
   Genes: fig|287.6642.peg.3822

22. (3R)-3-Hydroxypalmitoyl-[acyl-carrier-protein] hydro-lyase, EC 2.3.1.85, 2.3.1.86, 4.2.1.59
   H2O + (2E)-Tetradecenoyl-[acp] => HMA  (cytosol_0)
   Genes: unknown gene

23. Hexanoyl acyl carrier protein malonyl CoA C acyltransferasedecarboxylating oxoacyl and enoyl reducing, EC 1.3.1.9, 2.3.1.86
   NADH + H+ + (2E)-Hexenoyl-[acp] => NAD + Hexanoyl-ACP  (cytosol_0)
   Genes: fig|287.6642.peg.3822

Genes: fig|287.6642.peg.2185, fig|287.6642.peg.4370, fig|287.6642.peg.1758, fig|287.6642.peg.4125, fig|287.6642.peg.3822, fig|287.6642.peg.235, fig|287.6642.peg.2181, fig|287.6642.peg.1453, fig|287.6642.peg.4117, fig|287.6642.peg.1796, fig|287.6642.peg.1186, fig|287.6642.peg.1797, fig|287.6642.peg.2972, fig|287.6642.peg.3433, fig|287.6642.peg.563, fig|287.6642.peg.562

Subsystem: Fatty acid biosynthesis